One subsystem of Gut microbiome atlas model msp_0501, a genome-scale metabolic model of Megasphaera elsdenii (metagenomic species pangenome msp_0501): 9 reactions.
The model file names no subsystems; reactions are grouped by the subsystem or pathway that their identifiers have in BiGG, VMH, KEGG or MetaCyc, so a group may be only a fragment of its pathway.

1. 4-Hydroxy-2-oxoglutarate glyoxylate-lyase, EC 4.1.3.16, 4.1.1.3, 4.1.2.14
   4-Hydroxy-2-oxoglutarate => Pyruvate + Glyoxalate  (cytosol)

2. Glycolate:NADP+ oxidoreductase, EC 1.1.1.79, 1.1.1.26
   NADPH + Glyoxalate + H+ => NADP + Glycolate  (cytosol)

3. (S)-2-Hydroxy-acid:oxygen 2-oxidoreductase, EC 1.1.3.15
   O2 + Glycolate => H2O2 + Glyoxalate  (cytosol)

4. Glycolate:NAD+ oxidoreductase, EC 1.1.1.26, 1.1.1.29
   NADH + Glyoxalate + H+ => NAD + Glycolate  (cytosol)

5. Formate:NAD+ oxidoreductase, EC 1.2.1.2
   NAD + Formate => NADH + CO2  (cytosol)

6. glycine synthase, EC 2.1.2.10
   NAD + Glycine + Tetrahydrofolate <=> NADH + CO2 + NH3 + 5-10-Methylenetetrahydrofolate  (cytosol)

7. 2-Phosphoglycolate phosphohydrolase, EC 3.1.3.18
   H2O + 2-Phosphoglycolate => Phosphate + H+ + Glycolate  (cytosol)

8. (3R)-3-Hydroxybutanoyl-CoA hydro-lyase, EC 4.2.1.55
   (R)-3-Hydroxybutanoyl-CoA <=> H2O + Crotonyl-CoA  (cytosol)

9. L-Glutamate:ferredoxin oxidoreductase (transaminating), EC 1.4.7.1
   2-Oxoglutarate + L-Glutamine + 2 H+ + 2 Reducedferredoxin => 2 L-Glutamate + 2 Oxidizedferredoxin  (cytosol)

Subsystem: Glyoxylate and dicarboxylate metabolism